Lactobacillus rhamnosus strain 541_LRHA (Tjmoutinho/Lactobacillus): Anthocyanin biosynthesis
Organism: Lacticaseibacillus rhamnosus
6 reactions and 1 gene.
The model file names no subsystems; reactions are grouped by the subsystem or pathway that their identifiers have in BiGG, VMH, KEGG or MetaCyc, so a group may be only a fragment of its pathway.

1. hydroxycinnamoyl-CoA:anthocyanidin 3,5-diglucoside 5-O-glucoside-6'''-O-hydroxycinnamoyltransferase, EC 2.3.1.153
   4-Coumaroyl-CoA + Pelargonin ⇌ CoA + Pelargonidin 3-O-beta-D-glucoside 5-O-(6-coumaroyl-beta-D-glucoside)  (cytosol)
   Genes: 47715__SBML_DOTkSBML_DOT__peg_._1324

2. hydroxycinnamoyl-CoA:anthocyanidin 3,5-diglucoside 5-O-glucoside-6'''-O-hydroxycinnamoyltransferase, EC 2.3.1.153
   Caffeoyl-CoA + Cyanin ⇌ CoA + Cyanidin 3-glucoside 5-caffeoylglucoside  (cytosol)
   Genes: 47715__SBML_DOTkSBML_DOT__peg_._1324

3. hydroxycinnamoyl-CoA:anthocyanidin 3,5-diglucoside 5-O-glucoside-6'''-O-hydroxycinnamoyltransferase, EC 2.3.1.153
   Caffeoyl-CoA + Delphin ⇌ CoA + Delphinidin 3-glucoside 5-caffoyl-glucoside  (cytosol)
   Genes: 47715__SBML_DOTkSBML_DOT__peg_._1324

4. hydroxycinnamoyl-CoA:anthocyanidin 3,5-diglucoside 5-O-glucoside-6'''-O-hydroxycinnamoyltransferase, EC 2.3.1.153
   4-Coumaroyl-CoA + Delphin ⇌ CoA + Delphinidin 3-O-beta-D-glucoside 5-O-(6-coumaroyl-beta-D-glucoside)  (cytosol)
   Genes: 47715__SBML_DOTkSBML_DOT__peg_._1324

5. hydroxycinnamoyl-CoA:anthocyanidin 3,5-diglucoside 5-O-glucoside-6'''-O-hydroxycinnamoyltransferase, EC 2.3.1.153
   Caffeoyl-CoA + Pelargonin ⇌ CoA + Pelargonidin 3-glucoside 5-caffeoylglucoside  (cytosol)
   Genes: 47715__SBML_DOTkSBML_DOT__peg_._1324

6. hydroxycinnamoyl-CoA:anthocyanidin 3,5-diglucoside 5-O-glucoside-6'''-O-hydroxycinnamoyltransferase, EC 2.3.1.153
   4-Coumaroyl-CoA + Cyanin ⇌ CoA + Cyanidin 3-O-beta-D-glucoside 5-O-(6-coumaroyl-beta-D-glucoside)  (cytosol)
   Genes: 47715__SBML_DOTkSBML_DOT__peg_._1324